KBase model GCF_000007925.1: Porphyrin and chlorophyll metabolism
Organism: Prochlorococcus marinus subsp. marinus str. CCMP1375
43 reactions and 35 genes.
The model file names no subsystems; reactions are grouped by the subsystem or pathway that their identifiers have in BiGG, VMH, KEGG or MetaCyc, so a group may be only a fragment of its pathway.

reaction | equation | compartment | EC | gene rule | PMID
Uroporphyrinogen I carboxy-lyase | 4 H+ + UroporphyrinogenI <=> 4 CO2 + CoproporphyrinogenI | cytosol | 4.1.1.37 | Pro_1079 | -
cobalt-precorrin-4 methyltransferase | S-Adenosyl-L-methionine + Cobalt-precorrin 4 <=> S-Adenosyl-homocysteine + H+ + Cobalt-precorrin 5 | cytosol | 2.1.1.133 | Pro_0457 | -
S-Adenosyl-L-methionine:precorrin-4 C20-methyltransferase | S-Adenosyl-L-methionine + Precorrin 2 <=> S-Adenosyl-homocysteine + H+ + Precorrin 3A | cytosol | 2.1.1.130 | Pro_0386 | -
S-adenosyl-L-methionine:precorrin-4 C11 methyltransferase | S-Adenosyl-L-methionine + Precorrin 4 <=> S-Adenosyl-homocysteine + H+ + Precorrin 5 | cytosol | 2.1.1.133 | Pro_0457 | -
S-adenosyl-L-methionine:magnesium-protoporphyrin-IX O-methyltransferase | S-Adenosyl-L-methionine + Mg-protoporphyrin IX <=> S-Adenosyl-homocysteine + Mg-Protoporphyrin IX 13-monomethyl ester | cytosol | 2.1.1.11 | Pro_0193 | -
magnesium-protoporphyrin-IX 13-monomethyl ester,NADPH:oxygen oxidoreductase (hydroxylating) | NADPH + O2 + H+ + Mg-Protoporphyrin IX 13-monomethyl ester <=> H2O + NADP + 13(1)-Hydroxy-Mg-protoporphyrin IX 13-monomethyl ester | cytosol | 1.14.13.81 | Pro_0992 | -
magnesium-protoporphyrin-IX 13-monomethyl ester,NADPH:oxygen oxidoreductase (hydroxylating) | NADPH + O2 + H+ + 13(1)-Hydroxy-Mg-protoporphyrin IX 13-monomethyl ester <=> 2 H2O + NADP + 13(1)-Oxo-Mg-protoporphyrin IX 13-monomethyl ester | cytosol | 1.14.13.81 | Pro_0992 | -
magnesium-protoporphyrin-IX 13-monomethyl ester,NADPH:oxygen oxidoreductase (hydroxylating) | NADPH + O2 + 13(1)-Oxo-Mg-protoporphyrin IX 13-monomethyl ester <=> 2 H2O + NADP + Divinylprotochlorophyllide | cytosol | 1.14.13.81 | Pro_0992 | -
chlorophyllide-a:NADP+ 7,8-oxidoreductase | NADP + Divinyl chlorophyllide a <=> NADPH + H+ + Divinylprotochlorophyllide | cytosol | 1.3.1.33 | Pro_0543 and Pro_0791 | -
ATP:cob(I)yrinic acid-a,c-diamide Cobeta-adenosyltransferase | ATP + H+ + Cob(I)yrinate diamide <=> Triphosphate + Adenosyl cobyrinate diamide | cytosol | 2.5.1.17 | Pro_1725 and Pro_0523 and Pro_0275 | -
ATP:cobinamide Cobeta-adenosyltransferase | ATP + H+ + Cobinamide <=> Triphosphate + Adenosyl cobinamide | cytosol | 2.5.1.17 | Pro_1725 and Pro_0523 and Pro_0275 | -
adenosylcobyric acid:(R)-1-aminopropan-2-ol ligase (ADP-forming) | ATP + 1-Aminopropan-2-ol + Adenosylcobyric acid <=> ADP + Phosphate + H+ + Adenosyl cobinamide | cytosol | 6.3.1.10 | Pro_1390 | -
Adenosyl cobinamide kinase | ATP + Adenosyl cobinamide => ADP + H+ + Adenosyl cobinamide phosphate | cytosol | 2.7.1.156 | - | -
adenosylcobyric acid:(R)-1-aminopropan-2-yl phosphate ligase | ATP + (R)-1-Aminopropan-2-yl phosphate + Adenosylcobyric acid <=> ADP + Phosphate + H+ + Adenosyl cobinamide phosphate | cytosol | 6.3.1.10 | Pro_1390 | -
Adenosyl cobinamide phosphate guanyltransferase | GTP + Adenosyl cobinamide phosphate => PPi + H+ + Adenosylcobinamide-GDP | cytosol | 2.7.7.62 | - | -
Adenosylcobalamin 5'-phosphate synthase | alpha-Ribazole + Adenosylcobinamide-GDP <=> H+ + GMP + Calomide | cytosol | 2.7.8.26 | Pro_0302 | -
adenosylcobyric acid synthase (glutamine-hydrolysing) | 4 H2O + 4 ATP + 4 L-Glutamine + Adenosyl cobyrinate diamide <=> 4 ADP + 4 Phosphate + 4 L-Glutamate + 4 H+ + Adenosylcobyric acid | cytosol | 6.3.5.10 | Pro_1259 | -
L-Glutamate:tRNA(Glu) ligase (AMP-forming) | ATP + L-Glutamate + tRNA-Glu => PPi + AMP + H+ + L-Glutamyl-tRNA-Glu | cytosol | 6.1.1.17, 6.1.1.24 | Pro_0471 | -
L-glutamate-semialdehyde: NADP+ oxidoreductase(L-glutamyl-tRNA(Glu)-forming) | NADPH + H+ + L-Glutamyl-tRNA-Glu <=> NADP + L-Glutamate1-semialdehyde + tRNA-Glu | cytosol | 1.2.1.70 | Pro_0841 | -
(S)-4-Amino-5-oxopentanoate 4,5-aminomutase | 5-Aminolevulinate <=> L-Glutamate1-semialdehyde | cytosol | 5.4.3.8 | Pro_0482 | -
5-aminolevulinate hydro-lyase (adding 5-aminolevulinate and cyclizing; porphobilinogen-forming) | 2 5-Aminolevulinate => 2 H2O + H+ + Porphobilinogen | cytosol | 4.2.1.24 | Pro_0243 | -
porphobilinogen:(4-[2-carboxyethyl]-3-[carboxymethyl]pyrrol-2-yl)methyltransferase (hydrolysing) | H2O + 4 Porphobilinogen => 4 NH3 + Hydroxymethylbilane | cytosol | 2.5.1.61, 4.3.1.8 | Pro_0494 | -
Hydroxymethylbilane hydro-lyase(cyclizing) | Hydroxymethylbilane <=> H2O + UroporphyrinogenIII | cytosol | 4.2.1.75 | Pro_0134 | -
Uroporphyrinogen-III carboxy-lyase | 4 H+ + UroporphyrinogenIII <=> 4 CO2 + CoproporphyrinogenIII | cytosol | 4.1.1.37 | Pro_1079 | -
Coproporphyrinogen:oxygen oxidoreductase(decarboxylating) | O2 + 2 H+ + CoproporphyrinogenIII <=> 2 H2O + 2 CO2 + ProtoporphyrinogenIX | cytosol | 1.3.3.3 | Pro_1385 or Pro_1737 | -
Protoporphyrinogen-IX:oxygen oxidoreductase | 3 O2 + 2 ProtoporphyrinogenIX => 6 H2O + 2 Protoporphyrin | cytosol | 1.3.3.4 | - | -
Magnesium-protoporphyrin IX chelatase | H2O + ATP + Mg + Protoporphyrin <=> ADP + Phosphate + 3 H+ + Mg-protoporphyrin IX | cytosol | 6.6.1.1 | Pro_1146 or Pro_0903 or Pro_0319 | -
protoheme ferro-lyase (protoporphyrin-forming) | Protoporphyrin + Fe2+ <=> Heme + 2 H+ | cytosol | 4.99.1.1 | Pro_0525 | -
protoheme IX farnesyltransferase | H2O + Heme + Farnesyldiphosphate <=> PPi + H+ + hemeO | cytosol | 2.5.1.- | Pro_0444 | -
L-threonine-O-3-phosphate carboxy-lyase | H+ + L-Threonine phosphate => CO2 + (R)-1-Aminopropan-2-yl phosphate | cytosol | 4.1.1.81 | Pro_0224 | -
precorrin-8X methylmutase | 2 H+ + Cobalt-precorrin 8 <=> Cobyrinate | cytosol | 5.4.1.2, 5.4.99.60 | Pro_1806 | -
Nicotinate-nucleotide:dimethylbenzimidazole phospho-D-ribosyltransferase | Nicotinate ribonucleotide + Dimethylbenzimidazole <=> H+ + Niacin + alpha-Ribazole 5'-phosphate | cytosol | 2.4.2.21 | Pro_0435 | -
alpha-ribazole 5-phosphate phosphatase | H2O + alpha-Ribazole 5'-phosphate => Phosphate + alpha-Ribazole | cytosol | 3.1.3.73 | - | -
Precorrin 8X 11,12-methylmutase | 3 H+ + Precorrin 8 <=> Hydrogenobyrinate | cytosol | 5.4.1.2, 5.4.99.61 | Pro_1806 | -
precorrin-6Y:NADP+ oxidoreductase | NADP + Precorrin 6B <=> NADPH + H+ + Precorrin 6A | cytosol | 1.3.1.54 | Pro_0503 | -
precorrin-6A reductase | NADPH + H+ + Cobalt-precorrin 6 <=> NADP + Cobalt-precorrin 6B | cytosol | 1.3.1.54 | Pro_0503 | -
Fe(II):oxygen oxidoreductase | 2 H2O + 4 fe3 => O2 + 4 H+ + 4 Fe2+ | cytosol | 1.16.3.1 | - | -
S-Adenosyl-L-methionine:uroporphyrin-III C-methyltransferase | Sirohydrochlorin + Fe2+ => 2 H+ + Siroheme | cytosol | 4.99.1.4 | - | -
S-Adenosyl-L-methionine:uroporphyrin-III C-methyltransferase | NAD + Precorrin 2 => NADH + 2 H+ + Sirohydrochlorin | cytosol | 1.3.1.76 | - | -
sirohydrochlorin cobalt-lyase | Co2+ + Sirohydrochlorin <=> 2 H+ + Cobalt-precorrin 2 | cytosol | 4.99.1.3 | Pro_0806 | -
ATP-dependent ferredoxin:protochlorophyllide-a 7,8-oxidoreductase | H2O + ATP + H+ + Protochlorophyllide <=> ADP + Phosphate + Chlorophyllide | cytosol | 1.18.-.-, 1.3.7.7 | Pro_0546 or Pro_0545 or Pro_0544 | -
chlorophyllide-a:phytyl-diphosphate phytyltransferase | H+ + Chlorophyllide + Phytyl diphosphate <=> PPi + Chlorophyll a | cytosol | 2.5.1.62 | Pro_0424 | -
Chlorophyllide-a:NADP+ 7,8-oxidoreductase | NADP + Chlorophyllide <=> NADPH + H+ + Protochlorophyllide | cytosol | 1.3.1.33 | Pro_0543 and Pro_0791 | -